# Butanoate metabolism - Klebsiella pneumoniae subsp. pneumoniae MGH 78578 (serotype K52)
KEGG pathway kpn00650
Organism: Klebsiella pneumoniae subsp. pneumoniae MGH 78578 (serotype K52) (Prokaryotes > Bacteria > Enterobacteria > Klebsiella)
Genes are placed on KEGG's reference pathway by orthology. The organism may not use every step.
Class: Metabolism > Carbohydrate metabolism

GABA (gamma-Aminobutyrate) shunt (module M00027, partly present):
1. L-Glutamate => 4-Aminobutanoate. Reaction R00261. No gene is listed for this step.
2. 4-Aminobutanoate <=> Succinate semialdehyde. 4-Aminobutanoate + 2-Oxoglutarate <=> Succinate semialdehyde + L-Glutamate (R01648, EC 2.6.1.19). Catalysed by 4-aminobutyrate aminotransferase: KPN_03825; 4-aminobutyrate aminotransferase / (S)-3-amino-2-methylpropionate transaminase / 5-aminovalerate transaminase: gabT (KPN_00255).
3. Succinate semialdehyde => Succinate. Succinate semialdehyde + NAD+ + H2O <=> Succinate + NADH + H+ (R00713, EC 1.2.1.16, 1.2.1.24). Catalysed by succinate-semialdehyde dehydrogenase / glutarate-semialdehyde dehydrogenase: gabD (KPN_00256), KPN_01012, KPN_04772; succinate-semialdehyde dehydrogenase: yneI (KPN_01635). Alternatively: Succinate semialdehyde + NADP+ + H2O <=> Succinate + NADPH + H+ (R00714, EC 1.2.1.16, 1.2.1.79). Catalysed by succinate-semialdehyde dehydrogenase / glutarate-semialdehyde dehydrogenase: gabD, KPN_01012, KPN_04772; succinate-semialdehyde dehydrogenase: yneI.

Further reactions:
  Acetyl-CoA <=> Acetoacetyl-CoA. 2 Acetyl-CoA <=> CoA + Acetoacetyl-CoA (R00238, EC 2.3.1.9). Catalysed by acetyl-CoA C-acetyltransferase: KPN_01693, KPN_02055, yqeF (KPN_03268).
  Acetoacetate <=> (R)-3-Hydroxybutanoate. (R)-3-Hydroxybutanoate + NAD+ <=> Acetoacetate + NADH + H+ (R01361, EC 1.1.1.30). Catalysed by 3-hydroxybutyrate dehydrogenase: KPN_02057.
  Acetoacetate <=> Acetoacetyl-CoA. Succinyl-CoA + Acetoacetate <=> Succinate + Acetoacetyl-CoA (R00410, EC 2.8.3.5). Catalysed by 3-oxoacid CoA-transferase subunit A: KPN_02053; 3-oxoacid CoA-transferase subunit B: KPN_02054.
  Succinate <=> Fumarate. Quinone + Succinate <=> Hydroquinone + Fumarate (R02164, EC 1.3.5.1). Catalysed by succinate dehydrogenase flavoprotein subunit: sdhA (KPN_00730); succinate dehydrogenase iron-sulfur subunit: sdhB (KPN_00731); succinate dehydrogenase cytochrome b subunit: sdhC (KPN_00728); succinate dehydrogenase membrane anchor subunit: sdhD (KPN_00729); succinate dehydrogenase flavoprotein subunit: frdA (KPN_04553); succinate dehydrogenase iron-sulfur subunit: frdB (KPN_04552); succinate dehydrogenase subunit C: frdC (KPN_04551); succinate dehydrogenase subunit D: frdD (KPN_04550).
  (R)-Malate <=> Pyruvate. (R)-Malate + NAD+ <=> Pyruvate + CO2 + NADH + H+ (R00215, EC 1.1.1.83). Catalysed by tartrate dehydrogenase/decarboxylase / D-malate dehydrogenase: KPN_01015.
  Pyruvate => Acetyl-CoA. Acetyl-CoA + Formate <=> CoA + Pyruvate (R00212, EC 2.3.1.54). Catalysed by formate C-acetyltransferase: pflB (KPN_00931), tdcE (KPN_02292).
  Pyruvate => (S)-2-Acetolactate. (S)-2-Acetolactate + CO2 <=> 2 Pyruvate (R00226, EC 2.2.1.6). Catalysed by acetolactate synthase I/II/III large subunit: ilvI (KPN_00082), KPN_02060, KPN_03085, KPN_03360, ilvB (KPN_04074), ilvG (KPN_04267); acetolactate synthase I/III small subunit: ilvH (KPN_00083), ilvN (KPN_04073); acetolactate synthase II small subunit: ilvM (KPN_04268).
  (S)-2-Acetolactate => (R)-Acetoin. (S)-2-Acetolactate <=> (R)-Acetoin + CO2 (R02948, EC 4.1.1.5). Catalysed by acetolactate decarboxylase: KPN_02059.
  (R)-Acetoin <=> (R,R)-Butane-2,3-diol. (R,R)-Butane-2,3-diol + NAD+ <=> (R)-Acetoin + NADH + H+ (R02946, EC 1.1.1.4). Catalysed by meso-butanediol dehydrogenase / (S,S)-butanediol dehydrogenase / diacetyl reductase: KPN_02061.
  Diacetyl => (R)-Acetoin. (R)-Acetoin + NAD+ <=> Diacetyl + NADH + H+ (R02855, EC 1.1.1.303). Catalysed by meso-butanediol dehydrogenase / (S,S)-butanediol dehydrogenase / diacetyl reductase: KPN_02061.
  Diacetyl => (S)-Acetoin. Diacetyl + NADH + H+ <=> (S)-Acetoin + NAD+ (R09078, EC 1.1.1.304). Catalysed by meso-butanediol dehydrogenase / (S,S)-butanediol dehydrogenase / diacetyl reductase: KPN_02061.
  (S)-Acetoin <=> (S,S)-Butane-2,3-diol. (S,S)-Butane-2,3-diol + NAD+ <=> (S)-Acetoin + NADH + H+ (R03707, EC 1.1.1.76). Catalysed by meso-butanediol dehydrogenase / (S,S)-butanediol dehydrogenase / diacetyl reductase: KPN_02061.
  Pyruvate => Acetyl-CoA. 2 Reduced ferredoxin + Acetyl-CoA + CO2 + 2 H+ <=> 2 Oxidized ferredoxin + Pyruvate + CoA (R01196, EC 1.2.7.1). Catalysed by pyruvate-ferredoxin/flavodoxin oxidoreductase: ydbK (KPN_01446).
  Butanal => Butanoyl-CoA. Butanal + CoA + NAD+ <=> Butanoyl-CoA + NADH + H+ (R01172, EC 1.2.1.10). Catalysed by acetaldehyde dehydrogenase / alcohol dehydrogenase: adhE (KPN_02199); acetaldehyde dehydrogenase: mhpF (KPN_02118).
  Crotonoyl-CoA <=> (S)-3-Hydroxybutanoyl-CoA. (S)-3-Hydroxybutanoyl-CoA <=> Crotonoyl-CoA + H2O (R03026, EC 4.2.1.17). Catalysed by enoyl-CoA hydratase: paaF (KPN_01474); 3-hydroxyacyl-CoA dehydrogenase / enoyl-CoA hydratase / 3-hydroxybutyryl-CoA epimerase: yfcX (KPN_02723); 3-hydroxyacyl-CoA dehydrogenase / enoyl-CoA hydratase / 3-hydroxybutyryl-CoA epimerase / enoyl-CoA isomerase: fadB (KPN_04340).
  (S)-3-Hydroxybutanoyl-CoA <=> Acetoacetyl-CoA. (S)-3-Hydroxybutanoyl-CoA + NAD+ <=> Acetoacetyl-CoA + NADH + H+ (R01975, EC 1.1.1.35). Catalysed by 3-hydroxyacyl-CoA dehydrogenase / enoyl-CoA hydratase / 3-hydroxybutyryl-CoA epimerase: yfcX; 3-hydroxyacyl-CoA dehydrogenase / enoyl-CoA hydratase / 3-hydroxybutyryl-CoA epimerase / enoyl-CoA isomerase: fadB.
  (S)-3-Hydroxybutanoyl-CoA <=> Acetoacetyl-CoA. (S)-3-Hydroxybutanoyl-CoA + NADP+ <=> Acetoacetyl-CoA + NADPH + H+ (R01976, EC 1.1.1.157). Catalysed by 3-hydroxybutyryl-CoA dehydrogenase: paaH (KPN_01476), KPN_02056.
  (S)-3-Hydroxybutanoyl-CoA <=> (R)-3-Hydroxybutanoyl-CoA (R03276, EC 5.1.2.3). Catalysed by 3-hydroxyacyl-CoA dehydrogenase / enoyl-CoA hydratase / 3-hydroxybutyryl-CoA epimerase: yfcX; 3-hydroxyacyl-CoA dehydrogenase / enoyl-CoA hydratase / 3-hydroxybutyryl-CoA epimerase / enoyl-CoA isomerase: fadB.
  Glutaconyl-1-CoA => Crotonoyl-CoA. Glutaconyl-1-CoA <=> Crotonoyl-CoA + CO2 (R03028, EC 1.3.8.6, 7.2.4.5). Catalysed by carboxybiotin decarboxylase: dcoB (KPN_00030), KPN_00766, KPN_03636.
  meso-2,3-Butanediol <=> (R)-Acetoin. meso-2,3-Butanediol + NAD+ <=> (R)-Acetoin + NADH + H+ (R10505, EC 1.1.1.-). Catalysed by meso-butanediol dehydrogenase / (S,S)-butanediol dehydrogenase / diacetyl reductase: KPN_02061.
